Fatty acid oxidation in Staphylococcus aureus M0489
Subsystem of AGORA2 Staphylococcus aureus M0489, a genome-scale metabolic model of Staphylococcus aureus M0489, version 2.01. It holds 9 reactions and 8 genes.

- Acetyl-CoA + Butanoyl-CoA <=> 3-Oxohexanoyl-CoA + Coenzyme A in the cytosol. acetyl-CoA C-acyltransferase (butanoyl-CoA) (r) (EC 2.3.1.16), encoded by (U1A_RS09020 or U1A_RS09870 or U1A_RS10895) or (U1A_RS09870 or U1A_RS10895).
- Acetyl-CoA + Hexanoyl-CoA (n-C6:0CoA) <=> 3-Oxooctanoyl-CoA + Coenzyme A in the cytosol. acetyl-CoA C-acyltransferase (hexanoyl-CoA) (r) (EC 2.3.1.16), encoded by U1A_RS09870 or U1A_RS09020 or U1A_RS10895.
- Acetyl-CoA + Octanoyl-CoA (n-C8:0CoA) <=> 3-Oxodecanoyl-CoA + Coenzyme A in the cytosol. acetyl-CoA C-acyltransferase (octanoyl-CoA) (r) (EC 2.3.1.16), encoded by U1A_RS10895 or U1A_RS09870 or U1A_RS09020.
- Acetyl-CoA + Decanoyl-CoA (n-C10:0CoA) <=> 3-Oxododecanoyl-CoA + Coenzyme A in the cytosol. acetyl-CoA C-acyltransferase (decanoyl-CoA) (r) (EC 2.3.1.16), encoded by U1A_RS10895 or U1A_RS09020 or U1A_RS09870.
- Acetyl-CoA + Dodecanoyl-CoA (n-C12:0CoA) <=> 3-Oxotetradecanoyl-CoA + Coenzyme A in the cytosol. acetyl-CoA C-acyltransferase (dodecanoyl-CoA) (r) (EC 2.3.1.16), encoded by U1A_RS10895 or U1A_RS09870 or U1A_RS09020.
- Acetyl-CoA + Tetradecanoyl-CoA (n-C14:0CoA) <=> 3-oxopalmitoyl-CoA(4-) + Coenzyme A in the cytosol. acetyl-CoA C-acyltransferase (tetradecanoyl-CoA) (r) (EC 2.3.1.16), encoded by U1A_RS09020 or U1A_RS09870 or U1A_RS10895.
- Acetyl-CoA + ATP + Bicarbonate => ADP + proton + Malonyl-CoA + hydrogenphosphate in the cytosol. Acetyl Coenzyme A Carboxylase (EC 6.4.1.2), encoded by U1A_RS16440 or U1A_RS16445.
- acyl carrier protein + Malonyl-CoA <=> Coenzyme A + Malonyl-[acyl-carrier protein] in the cytosol. Malonyl Coenzyme A-Acp Transacylase (EC 2.3.1.85), encoded by U1A_RS14000.
- acyl carrier protein + Acetyl-CoA <=> Acetyl-ACP + Coenzyme A in the cytosol. Acetyl Coenzyme A Acp Transacylase (EC 2.3.1.38), encoded by U1A_RS12795 and U1A_RS12790.